# Cardiolipin Biosynthesis CL(i-13:0/i-14:0/a-21:0/18:2(9Z,11Z))[rac] (SMP0392232)

Organism: Homo sapiens
Category: Metabolite Pathway / Metabolic

## Description
Cardiolipin (CL) is an important component of the inner mitochondrial membrane where it constitutes about 20% of the total lipid composition. It is essential for the optimal function of numerous enzymes that are involved in mitochondrial energy metabolism (Wikipedia). Cardiolipin biosynthesis occurs mainly in the mitochondria, but there also exists an alternative synthesis route for CDP-diacylglycerol that takes place in the endoplasmic reticulum. This second route may supplement this pathway. All membrane-localized enzymes are coloured dark green in the image. First, dihydroxyacetone phosphate (or glycerone phosphate) from glycolysis is used by the cytosolic enzyme glycerol-3-phosphate dehydrogenase [NAD(+)] to synthesize sn-glycerol 3-phosphate. Second, the mitochondrial outer membrane enzyme glycerol-3-phosphate acyltransferase esterifies an acyl-group to the sn-1 position of sn-glycerol 3-phosphate to form 1-acyl-sn-glycerol 3-phosphate (lysophosphatidic acid or LPA). Third, the enzyme 1-acyl-sn-glycerol-3-phosphate acyltransferase converts LPA into phosphatidic acid (PA or 1,2-diacyl-sn-glycerol 3-phosphate) by esterifying an acyl-group to the sn-2 position of the glycerol backbone. PA is then transferred to the inner mitochondrial membrane to continue cardiolipin synthesis. Fourth, magnesium-dependent phosphatidate cytidylyltransferase catalyzes the conversion of PA into CDP-diacylglycerol. Fifth, CDP-diacylglycerol--glycerol-3-phosphate 3-phosphatidyltransferase synthesizes phosphatidylglycerophosphate (PGP). Sixth, phosphatidylglycerophosphatase and protein-tyrosine phosphatase dephosphorylates PGP to form phosphatidylglycerol (PG). Last, cardiolipin synthase catalyzes the synthesis of cardiolipin by transferring a phosphatidyl group from a second CDP-diacylglycerol to PG. It requires a divalent metal cation cofactor.

## Reactions among these elements
1. Dihydroxyacetone phosphate + NADH => Glycerol 3-phosphate + NAD; enzyme: Glycerol-3-phosphate dehydrogenase [NAD(+)], cytoplasmic (GPD1)
2. Isotridecanoyl-CoA + Glycerol 3-phosphate => Coenzyme A + LysoPA(i-13:0/0:0); enzyme: Glycerol-3-phosphate acyltransferase (GPAM)
3. LysoPA(i-13:0/0:0) + Isotetradecanoyl-CoA => PA(i-13:0/i-14:0) + Coenzyme A; enzyme: 1-Acyl-sn-glycerol-3-phosphate acyltransferase epsilon (AGPAT5)
4. Cytidine triphosphate + PA(i-13:0/i-14:0) => Pyrophosphate + CDP-DG(i-13:0/i-14:0); enzyme: Phosphatidate cytidylyltransferase 2 (CDS2)
5. CDP-DG(i-13:0/i-14:0) + Glycerol 3-phosphate => PGP(i-13:0/i-14:0) + Cytidine monophosphate; enzyme: CDP-diacylglycerol--glycerol-3-phosphate 3-phosphatidyltransferase, mitochondrial (PGS1)

## Proteins
Glycerol-3-phosphate dehydrogenase [NAD(+)], cytoplasmic (GPD1, P21695); 1-Acyl-sn-glycerol-3-phosphate acyltransferase epsilon (AGPAT5, Q9NUQ2); Phosphatidate cytidylyltransferase 2 (CDS2, O95674); CDP-diacylglycerol--glycerol-3-phosphate 3-phosphatidyltransferase, mitochondrial (PGS1, Q32NB8); Phosphatidylglycerophosphatase and protein-tyrosine phosphatase 1 (PTPMT1, Q8WUK0); Cardiolipin synthase (CRLS1, Q9UJA2); Glycerol-3-phosphate acyltransferase

## Genes in the diagram
GPAM

## Metabolites
CDP-DG(a-21:0/18:2(9Z,11Z)); CDP-DG(i-13:0/i-14:0); Coenzyme A; Cytidine monophosphate; Cytidine triphosphate; Dihydroxyacetone phosphate; Glycerol 3-phosphate; Hydrogen Ion; Isotetradecanoyl-CoA; Isotridecanoyl-CoA; LysoPA(i-13:0/0:0); NAD; NADH; PA(i-13:0/i-14:0); PG(16:0/16:0); PGP(i-13:0/i-14:0); Phosphate; Pyrophosphate; Water

## References
PMID 16678169, PMID 21173190, PMID 22409430, PMID 16460752, PMID 24549054, PMID 7772607, PMID 14702039, PMID 17974005